Metabolic pathways - Kordiimonas sp. SCSIO 12610 (part 1 of 4)
KEGG pathway koz01100
Organism: Kordiimonas sp. SCSIO 12610 (Prokaryotes > Bacteria > Alphaproteobacteria > Kordiimonas)
Projected from a reference pathway through KEGG orthologs, so not all of it need apply to this organism.
Only part of this genome's gene assignments is listed here.
Class: Pathway map

[Fatty acid biosynthesis, elongation (module M00083, complete in this genome)]
1. Acetyl-[acyl-carrier protein] + Malonyl-[acyl-carrier protein] <=> Acetoacetyl-[acp]. Acetyl-[acyl-carrier protein] + Malonyl-[acyl-carrier protein] <=> Acetoacetyl-[acp] + CO2 + Acyl-carrier protein (R04355, EC 2.3.1.179). Catalysed by 3-oxoacyl-[acyl-carrier-protein] synthase II: fabF (KFF44_08405).
2. Acetoacetyl-[acp] <=> (3R)-3-Hydroxybutanoyl-[acyl-carrier protein]. Reaction R04533.
3. (3R)-3-Hydroxybutanoyl-[acyl-carrier protein] <=> But-2-enoyl-[acyl-carrier protein]. (3R)-3-Hydroxybutanoyl-[acyl-carrier protein] <=> But-2-enoyl-[acyl-carrier protein] + H2O (R04428, EC 4.2.1.59). Catalysed by 3-hydroxyacyl-[acyl-carrier-protein] dehydratase: fabZ (KFF44_09360).
4. But-2-enoyl-[acyl-carrier protein] <=> Butyryl-[acp]. Butyryl-[acp] + NAD+ <=> But-2-enoyl-[acyl-carrier protein] + NADH + H+ (R04429, EC 1.3.1.9). Catalysed by enoyl-[acyl-carrier protein] reductase I: fabI (KFF44_07680). Alternatively: Butyryl-[acp] + NADP+ <=> But-2-enoyl-[acyl-carrier protein] + NADPH + H+ (R04430, EC 1.3.1.10). Catalysed by enoyl-[acyl-carrier protein] reductase I: fabI.
5. Butyryl-[acp] + Malonyl-[acyl-carrier protein] <=> 3-Oxohexanoyl-[acp]. Butyryl-[acp] + Malonyl-[acyl-carrier protein] <=> 3-Oxohexanoyl-[acp] + CO2 + Acyl-carrier protein (R04952, EC 2.3.1.179). Catalysed by 3-oxoacyl-[acyl-carrier-protein] synthase II: fabF.
6. 3-Oxohexanoyl-[acp] <=> (3R)-3-Hydroxyhexanoyl-[acyl-carrier protein]. Reaction R04953.
7. (3R)-3-Hydroxyhexanoyl-[acyl-carrier protein] <=> trans-Hex-2-enoyl-[acp]. (3R)-3-Hydroxyhexanoyl-[acyl-carrier protein] <=> trans-Hex-2-enoyl-[acp] + H2O (R04954, EC 4.2.1.59). Catalysed by 3-hydroxyacyl-[acyl-carrier-protein] dehydratase: fabZ.
8. trans-Hex-2-enoyl-[acp] <=> Hexanoyl-[acp]. Hexanoyl-[acp] + NAD+ <=> trans-Hex-2-enoyl-[acp] + NADH + H+ (R04955, EC 1.3.1.9). Catalysed by enoyl-[acyl-carrier protein] reductase I: fabI. Alternatively: Hexanoyl-[acp] + NADP+ <=> trans-Hex-2-enoyl-[acp] + NADPH + H+ (R04956, EC 1.3.1.10). Catalysed by enoyl-[acyl-carrier protein] reductase I: fabI.
9. Hexanoyl-[acp] + Malonyl-[acyl-carrier protein] <=> 3-Oxooctanoyl-[acp]. Hexanoyl-[acp] + Malonyl-[acyl-carrier protein] <=> 3-Oxooctanoyl-[acp] + CO2 + Acyl-carrier protein (R04957, EC 2.3.1.179). Catalysed by 3-oxoacyl-[acyl-carrier-protein] synthase II: fabF.
10. 3-Oxooctanoyl-[acp] <=> (3R)-3-Hydroxyoctanoyl-[acyl-carrier protein]. Reaction R04536.
11. (3R)-3-Hydroxyoctanoyl-[acyl-carrier protein] <=> trans-Oct-2-enoyl-[acp]. (3R)-3-Hydroxyoctanoyl-[acyl-carrier protein] <=> trans-Oct-2-enoyl-[acp] + H2O (R04537, EC 4.2.1.59). Catalysed by 3-hydroxyacyl-[acyl-carrier-protein] dehydratase: fabZ.
12. trans-Oct-2-enoyl-[acp] <=> Octanoyl-[acp]. Octanoyl-[acp] + NAD+ <=> trans-Oct-2-enoyl-[acp] + NADH + H+ (R04958, EC 1.3.1.9). Catalysed by enoyl-[acyl-carrier protein] reductase I: fabI. Alternatively: Octanoyl-[acp] + NADP+ <=> trans-Oct-2-enoyl-[acp] + NADPH + H+ (R04959, EC 1.3.1.10). Catalysed by enoyl-[acyl-carrier protein] reductase I: fabI.
13. Octanoyl-[acp] + Malonyl-[acyl-carrier protein] <=> 3-Oxodecanoyl-[acp]. Octanoyl-[acp] + Malonyl-[acyl-carrier protein] <=> 3-Oxodecanoyl-[acp] + CO2 + Acyl-carrier protein (R04960, EC 2.3.1.179). Catalysed by 3-oxoacyl-[acyl-carrier-protein] synthase II: fabF.
14. 3-Oxodecanoyl-[acp] <=> (3R)-3-Hydroxydecanoyl-[acyl-carrier protein]. Reaction R04534.
15. (3R)-3-Hydroxydecanoyl-[acyl-carrier protein] <=> trans-Dec-2-enoyl-[acp]. (3R)-3-Hydroxydecanoyl-[acyl-carrier protein] <=> trans-Dec-2-enoyl-[acp] + H2O (R04535, EC 4.2.1.59). Catalysed by 3-hydroxyacyl-[acyl-carrier-protein] dehydratase: fabZ.
16. trans-Dec-2-enoyl-[acp] <=> Decanoyl-[acp]. Decanoyl-[acp] + NAD+ <=> trans-Dec-2-enoyl-[acp] + NADH + H+ (R04961, EC 1.3.1.9). Catalysed by enoyl-[acyl-carrier protein] reductase I: fabI. Alternatively: Decanoyl-[acp] + NADP+ <=> trans-Dec-2-enoyl-[acp] + NADPH + H+ (R04962, EC 1.3.1.10). Catalysed by enoyl-[acyl-carrier protein] reductase I: fabI.
17. Decanoyl-[acp] + Malonyl-[acyl-carrier protein] <=> 3-Oxododecanoyl-[acp]. Decanoyl-[acp] + Malonyl-[acyl-carrier protein] <=> 3-Oxododecanoyl-[acp] + CO2 + Acyl-carrier protein (R04963, EC 2.3.1.179). Catalysed by 3-oxoacyl-[acyl-carrier-protein] synthase II: fabF.
18. 3-Oxododecanoyl-[acp] <=> (3R)-3-Hydroxydodecanoyl-[acyl-carrier protein]. Reaction R04964.
19. (3R)-3-Hydroxydodecanoyl-[acyl-carrier protein] <=> trans-Dodec-2-enoyl-[acp]. (3R)-3-Hydroxydodecanoyl-[acyl-carrier protein] <=> trans-Dodec-2-enoyl-[acp] + H2O (R04965, EC 4.2.1.59). Catalysed by 3-hydroxyacyl-[acyl-carrier-protein] dehydratase: fabZ.
20. trans-Dodec-2-enoyl-[acp] <=> Dodecanoyl-[acyl-carrier protein]. Dodecanoyl-[acyl-carrier protein] + NAD+ <=> trans-Dodec-2-enoyl-[acp] + NADH + H+ (R04724, EC 1.3.1.9). Catalysed by enoyl-[acyl-carrier protein] reductase I: fabI. Alternatively: Dodecanoyl-[acyl-carrier protein] + NADP+ <=> trans-Dodec-2-enoyl-[acp] + NADPH + H+ (R04725, EC 1.3.1.10). Catalysed by enoyl-[acyl-carrier protein] reductase I: fabI.
21. Dodecanoyl-[acyl-carrier protein] + Malonyl-[acyl-carrier protein] <=> 3-Oxotetradecanoyl-[acp]. Dodecanoyl-[acyl-carrier protein] + Malonyl-[acyl-carrier protein] <=> 3-Oxotetradecanoyl-[acp] + CO2 + Acyl-carrier protein (R04726, EC 2.3.1.179). Catalysed by 3-oxoacyl-[acyl-carrier-protein] synthase II: fabF.
22. 3-Oxotetradecanoyl-[acp] <=> (3R)-3-Hydroxytetradecanoyl-[acyl-carrier protein]. Reaction R04566.
23. (3R)-3-Hydroxytetradecanoyl-[acyl-carrier protein] <=> trans-Tetradec-2-enoyl-[acp]. (3R)-3-Hydroxytetradecanoyl-[acyl-carrier protein] <=> trans-Tetradec-2-enoyl-[acp] + H2O (R04568, EC 4.2.1.59). Catalysed by 3-hydroxyacyl-[acyl-carrier-protein] dehydratase: fabZ.
24. trans-Tetradec-2-enoyl-[acp] <=> Tetradecanoyl-[acp]. Tetradecanoyl-[acp] + NAD+ <=> trans-Tetradec-2-enoyl-[acp] + NADH + H+ (R04966, EC 1.3.1.9). Catalysed by enoyl-[acyl-carrier protein] reductase I: fabI. Alternatively: Tetradecanoyl-[acp] + NADP+ <=> trans-Tetradec-2-enoyl-[acp] + NADPH + H+ (R04967, EC 1.3.1.10). Catalysed by enoyl-[acyl-carrier protein] reductase I: fabI.
25. Tetradecanoyl-[acp] + Malonyl-[acyl-carrier protein] <=> 3-Oxohexadecanoyl-[acp]. Tetradecanoyl-[acp] + Malonyl-[acyl-carrier protein] <=> 3-Oxohexadecanoyl-[acp] + CO2 + Acyl-carrier protein (R04968, EC 2.3.1.179). Catalysed by 3-oxoacyl-[acyl-carrier-protein] synthase II: fabF.
26. 3-Oxohexadecanoyl-[acp] <=> (3R)-3-Hydroxypalmitoyl-[acyl-carrier protein]. Reaction R04543.
27. (3R)-3-Hydroxypalmitoyl-[acyl-carrier protein] <=> trans-Hexadec-2-enoyl-[acp]. (3R)-3-Hydroxypalmitoyl-[acyl-carrier protein] <=> trans-Hexadec-2-enoyl-[acp] + H2O (R04544, EC 4.2.1.59). Catalysed by 3-hydroxyacyl-[acyl-carrier-protein] dehydratase: fabZ.
28. trans-Hexadec-2-enoyl-[acp] <=> Hexadecanoyl-[acp]. Hexadecanoyl-[acp] + NAD+ <=> trans-Hexadec-2-enoyl-[acp] + NADH + H+ (R04969, EC 1.3.1.9). Catalysed by enoyl-[acyl-carrier protein] reductase I: fabI. Alternatively: Hexadecanoyl-[acp] + NADP+ <=> trans-Hexadec-2-enoyl-[acp] + NADPH + H+ (R04970, EC 1.3.1.10). Catalysed by enoyl-[acyl-carrier protein] reductase I: fabI.

[Valine/isoleucine biosynthesis, pyruvate => valine / 2-oxobutanoate => isoleucine (module M00019, complete in this genome)]
1. Pyruvate <=> (S)-2-Acetolactate. (S)-2-Acetolactate + CO2 <=> 2 Pyruvate (R00226, EC 2.2.1.6). Catalysed by acetolactate synthase I/III small subunit: ilvN (KFF44_11450).
2. (S)-2-Acetolactate <=> 3-Hydroxy-3-methyl-2-oxobutanoic acid (R05071, EC 1.1.1.86). Catalysed by ketol-acid reductoisomerase: ilvC (KFF44_11445).
3. 3-Hydroxy-3-methyl-2-oxobutanoic acid => (R)-2,3-Dihydroxy-3-methylbutanoate. (R)-2,3-Dihydroxy-3-methylbutanoate + NADP+ <=> 3-Hydroxy-3-methyl-2-oxobutanoic acid + NADPH + H+ (R04440, EC 1.1.1.86). Catalysed by ketol-acid reductoisomerase: ilvC.
* Alternative to steps 2-3: (S)-2-Acetolactate => (R)-2,3-Dihydroxy-3-methylbutanoate. (R)-2,3-Dihydroxy-3-methylbutanoate + NADP+ <=> (S)-2-Acetolactate + NADPH + H+ (R04439, EC 1.1.1.86). Catalysed by ketol-acid reductoisomerase: ilvC.
4. (R)-2,3-Dihydroxy-3-methylbutanoate <=> 3-Methyl-2-oxobutanoic acid. (R)-2,3-Dihydroxy-3-methylbutanoate <=> 3-Methyl-2-oxobutanoic acid + H2O (R04441, EC 4.2.1.9). Catalysed by dihydroxy-acid dehydratase: ilvD (KFF44_10460).
5. 3-Methyl-2-oxobutanoic acid <=> L-Valine. L-Valine + 2-Oxoglutarate <=> 3-Methyl-2-oxobutanoic acid + L-Glutamate (R01214, EC 2.6.1.42). Catalysed by branched-chain amino acid aminotransferase: KFF44_11590.
6. New starting compound: 2-Oxobutanoate <=> (S)-2-Aceto-2-hydroxybutanoate. Pyruvate + 2-Oxobutanoate <=> (S)-2-Aceto-2-hydroxybutanoate + CO2 (R08648, EC 2.2.1.6). Catalysed by acetolactate synthase I/III small subunit: ilvN.
7. (S)-2-Aceto-2-hydroxybutanoate <=> (R)-3-Hydroxy-3-methyl-2-oxopentanoate (R05069, EC 1.1.1.86). Catalysed by ketol-acid reductoisomerase: ilvC.
8. (R)-3-Hydroxy-3-methyl-2-oxopentanoate => (R)-2,3-Dihydroxy-3-methylpentanoate. (R)-2,3-Dihydroxy-3-methylpentanoate + NADP+ <=> (R)-3-Hydroxy-3-methyl-2-oxopentanoate + NADPH + H+ (R05068, EC 1.1.1.86). Catalysed by ketol-acid reductoisomerase: ilvC.
9. (R)-2,3-Dihydroxy-3-methylpentanoate <=> (S)-3-Methyl-2-oxopentanoic acid. (R)-2,3-Dihydroxy-3-methylpentanoate <=> (S)-3-Methyl-2-oxopentanoic acid + H2O (R05070, EC 4.2.1.9). Catalysed by dihydroxy-acid dehydratase: ilvD.
10. (S)-3-Methyl-2-oxopentanoic acid <=> L-Isoleucine. L-Isoleucine + 2-Oxoglutarate <=> (S)-3-Methyl-2-oxopentanoic acid + L-Glutamate (R02199, EC 2.6.1.42). Catalysed by branched-chain amino acid aminotransferase: KFF44_11590.

[Gluconeogenesis, oxaloacetate => fructose-6P (module M00003, complete in this genome)]
1. Oxaloacetate <=> Phosphoenolpyruvate. ATP + Oxaloacetate <=> ADP + Phosphoenolpyruvate + CO2 (R00341, EC 4.1.1.49). Catalysed by phosphoenolpyruvate carboxykinase (ATP): KFF44_15745.
2. Phosphoenolpyruvate <=> 2-Phospho-D-glycerate. 2-Phospho-D-glycerate <=> Phosphoenolpyruvate + H2O (R00658, EC 4.2.1.11). Catalysed by enolase 1/2/3: eno (KFF44_09265).
3. 2-Phospho-D-glycerate <=> 3-Phospho-D-glycerate (R01518, EC 5.4.2.12). Catalysed by 2,3-bisphosphoglycerate-independent phosphoglycerate mutase: gpmI (KFF44_02740).
4. 3-Phospho-D-glycerate <=> 3-Phospho-D-glyceroyl phosphate. ATP + 3-Phospho-D-glycerate <=> ADP + 3-Phospho-D-glyceroyl phosphate (R01512, EC 2.7.2.3). Catalysed by phosphoglycerate kinase: KFF44_14435.
5. 3-Phospho-D-glyceroyl phosphate <=> D-Glyceraldehyde 3-phosphate. D-Glyceraldehyde 3-phosphate + Orthophosphate + NAD+ <=> 3-Phospho-D-glyceroyl phosphate + NADH + H+ (R01061, EC 1.2.1.12). Catalysed by glyceraldehyde 3-phosphate dehydrogenase (phosphorylating): gap (KFF44_14440).
6. D-Glyceraldehyde 3-phosphate <=> Glycerone phosphate (R01015, EC 5.3.1.1). Catalysed by triosephosphate isomerase (TIM): tpiA (KFF44_09290).
7. Glycerone phosphate + D-Glyceraldehyde 3-phosphate <=> D-Fructose 1,6-bisphosphate. D-Fructose 1,6-bisphosphate <=> Glycerone phosphate + D-Glyceraldehyde 3-phosphate (R01068, EC 4.1.2.13). Catalysed by fructose-bisphosphate aldolase, class II: fbaA (KFF44_14420).
8. D-Fructose 1,6-bisphosphate <=> D-Fructose 6-phosphate. D-Fructose 1,6-bisphosphate + H2O <=> D-Fructose 6-phosphate + Orthophosphate (R00762, EC 3.1.3.11). Catalysed by fructose-1,6-bisphosphatase II / sedoheptulose-1,7-bisphosphatase: glpX (KFF44_10320).

[De novo purine biosynthesis, PRPP + glutamine => IMP (module M00048, complete in this genome)]
1. 5-Phospho-alpha-D-ribose 1-diphosphate + L-Glutamine <=> 5-Phosphoribosylamine. Reaction R01072.
2. 5-Phosphoribosylamine <=> 5'-Phosphoribosylglycinamide. ATP + 5-Phosphoribosylamine + Glycine <=> ADP + Orthophosphate + 5'-Phosphoribosylglycinamide (R04144, EC 6.3.4.13). Catalysed by phosphoribosylamine---glycine ligase: purD (KFF44_13855).
3. 5'-Phosphoribosylglycinamide <=> 5'-Phosphoribosyl-N-formylglycinamide. Formate + ATP + 5'-Phosphoribosylglycinamide <=> ADP + Orthophosphate + 5'-Phosphoribosyl-N-formylglycinamide (R06974, EC 6.3.1.21). Catalysed by phosphoribosylglycinamide formyltransferase 2: purT (KFF44_15960).
4. 5'-Phosphoribosyl-N-formylglycinamide <=> 2-(Formamido)-N1-(5'-phosphoribosyl)acetamidine. ATP + 5'-Phosphoribosyl-N-formylglycinamide + L-Glutamine + H2O <=> ADP + Orthophosphate + 2-(Formamido)-N1-(5'-phosphoribosyl)acetamidine + L-Glutamate (R04463, EC 6.3.5.3). Catalysed by phosphoribosylformylglycinamidine synthase subunit PurS: purS (KFF44_07495); phosphoribosylformylglycinamidine synthase subunit PurQ / glutaminase: purQ (KFF44_07490); phosphoribosylformylglycinamidine synthase subunit PurL: purL (KFF44_07485).
5. 2-(Formamido)-N1-(5'-phosphoribosyl)acetamidine <=> Aminoimidazole ribotide. Reaction R04208.
6. Aminoimidazole ribotide <=> 5-Carboxyamino-1-(5-phospho-D-ribosyl)imidazole. Reaction R07404.
7. 5-Carboxyamino-1-(5-phospho-D-ribosyl)imidazole <=> 1-(5-Phospho-D-ribosyl)-5-amino-4-imidazolecarboxylate (R07405, EC 5.4.99.18). Catalysed by 5-(carboxyamino)imidazole ribonucleotide mutase: purE (KFF44_02655).
8. 1-(5-Phospho-D-ribosyl)-5-amino-4-imidazolecarboxylate <=> 1-(5'-Phosphoribosyl)-5-amino-4-(N-succinocarboxamide)-imidazole. ATP + 1-(5-Phospho-D-ribosyl)-5-amino-4-imidazolecarboxylate + L-Aspartate <=> ADP + Orthophosphate + 1-(5'-Phosphoribosyl)-5-amino-4-(N-succinocarboxamide)-imidazole (R04591, EC 6.3.2.6). Catalysed by phosphoribosylaminoimidazole-succinocarboxamide synthase: KFF44_07500.
9. 1-(5'-Phosphoribosyl)-5-amino-4-(N-succinocarboxamide)-imidazole <=> 1-(5'-Phosphoribosyl)-5-amino-4-imidazolecarboxamide. Reaction R04559.
10. 1-(5'-Phosphoribosyl)-5-amino-4-imidazolecarboxamide <=> 1-(5'-Phosphoribosyl)-5-formamido-4-imidazolecarboxamide. 10-Formyltetrahydrofolate + 1-(5'-Phosphoribosyl)-5-amino-4-imidazolecarboxamide <=> Tetrahydrofolate + 1-(5'-Phosphoribosyl)-5-formamido-4-imidazolecarboxamide (R04560, EC 2.1.2.3). Catalysed by phosphoribosylaminoimidazolecarboxamide formyltransferase / IMP cyclohydrolase: purH (KFF44_01310).
11. 1-(5'-Phosphoribosyl)-5-formamido-4-imidazolecarboxamide <=> IMP. IMP + H2O <=> 1-(5'-Phosphoribosyl)-5-formamido-4-imidazolecarboxamide (R01127, EC 3.5.4.10). Catalysed by phosphoribosylaminoimidazolecarboxamide formyltransferase / IMP cyclohydrolase: purH.

[UDP-MurNAc biosynthesis, Fru-6P => UDP-MurNAc (module M00995, complete in this genome)]
1. D-Fructose 6-phosphate <=> D-Glucosamine 6-phosphate. L-Glutamine + D-Fructose 6-phosphate <=> L-Glutamate + D-Glucosamine 6-phosphate (R00768, EC 2.6.1.16). Catalysed by glutamine---fructose-6-phosphate transaminase (isomerizing): glmS (KFF44_13885).
2. D-Glucosamine 6-phosphate <=> alpha-D-Glucosamine 1-phosphate. Reaction R02060.
3. alpha-D-Glucosamine 1-phosphate <=> N-Acetyl-alpha-D-glucosamine 1-phosphate. Acetyl-CoA + alpha-D-Glucosamine 1-phosphate <=> CoA + N-Acetyl-alpha-D-glucosamine 1-phosphate (R05332, EC 2.3.1.157). Catalysed by bifunctional UDP-N-acetylglucosamine pyrophosphorylase / glucosamine-1-phosphate N-acetyltransferase: glmU (KFF44_13890).
4. N-Acetyl-alpha-D-glucosamine 1-phosphate <=> UDP-N-acetyl-alpha-D-glucosamine. UTP + N-Acetyl-alpha-D-glucosamine 1-phosphate <=> Diphosphate + UDP-N-acetyl-alpha-D-glucosamine (R00416, EC 2.7.7.23). Catalysed by bifunctional UDP-N-acetylglucosamine pyrophosphorylase / glucosamine-1-phosphate N-acetyltransferase: glmU.
5. UDP-N-acetyl-alpha-D-glucosamine <=> UDP-N-acetyl-3-(1-carboxyvinyl)-D-glucosamine. Phosphoenolpyruvate + UDP-N-acetyl-alpha-D-glucosamine <=> UDP-N-acetyl-3-(1-carboxyvinyl)-D-glucosamine + Orthophosphate (R00660, EC 2.5.1.7). Catalysed by UDP-N-acetylglucosamine 1-carboxyvinyltransferase: murA (KFF44_01975).
6. UDP-N-acetyl-3-(1-carboxyvinyl)-D-glucosamine <=> UDP-N-acetylmuramate. UDP-N-acetylmuramate + NAD+ <=> UDP-N-acetyl-3-(1-carboxyvinyl)-D-glucosamine + NADH + H+ (R03191, EC 1.3.1.98). Catalysed by UDP-N-acetylmuramate dehydrogenase: murB (KFF44_05780). Alternatively: UDP-N-acetylmuramate + NADP+ <=> UDP-N-acetyl-3-(1-carboxyvinyl)-D-glucosamine + NADPH + H+ (R03192, EC 1.3.1.98). Catalysed by UDP-N-acetylmuramate dehydrogenase: murB.

[Shikimate pathway, phosphoenolpyruvate + erythrose-4P => chorismate (module M00022, complete in this genome)]
1. Phosphoenolpyruvate + D-Erythrose 4-phosphate <=> 2-Dehydro-3-deoxy-D-arabino-heptonate 7-phosphate. Reaction R01826.
2. 2-Dehydro-3-deoxy-D-arabino-heptonate 7-phosphate <=> 3-Dehydroquinate. 2-Dehydro-3-deoxy-D-arabino-heptonate 7-phosphate <=> 3-Dehydroquinate + Orthophosphate (R03083, EC 4.2.3.4). Catalysed by 3-dehydroquinate synthase: aroB (KFF44_02170).
3. 3-Dehydroquinate <=> 3-Dehydroshikimate. 3-Dehydroquinate <=> 3-Dehydroshikimate + H2O (R03084, EC 4.2.1.10). Catalysed by 3-dehydroquinate dehydratase II: aroQ (KFF44_08255).
4. 3-Dehydroshikimate <=> Shikimate. Shikimate + NADP+ <=> 3-Dehydroshikimate + NADPH + H+ (R02413, EC 1.1.1.25). Catalysed by shikimate dehydrogenase: aroE (KFF44_00840).
5. Shikimate <=> Shikimate 3-phosphate. Reaction R02412.
6. Shikimate 3-phosphate <=> 5-O-(1-Carboxyvinyl)-3-phosphoshikimate. Phosphoenolpyruvate + Shikimate 3-phosphate <=> Orthophosphate + 5-O-(1-Carboxyvinyl)-3-phosphoshikimate (R03460, EC 2.5.1.19). Catalysed by 3-phosphoshikimate 1-carboxyvinyltransferase: aroA (KFF44_00160).
7. 5-O-(1-Carboxyvinyl)-3-phosphoshikimate <=> Chorismate. 5-O-(1-Carboxyvinyl)-3-phosphoshikimate <=> Chorismate + Orthophosphate (R01714, EC 4.2.3.5). Catalysed by chorismate synthase: aroC (KFF44_07675).

[Tryptophan biosynthesis, chorismate => tryptophan (module M00023, complete in this genome)]
1. Chorismate <=> Anthranilate. Chorismate + Ammonia <=> Anthranilate + Pyruvate + H2O (R00985, EC 4.1.3.27). Catalysed by anthranilate synthase component I: trpE (KFF44_09300). Alternatively: Chorismate + L-Glutamine <=> Anthranilate + Pyruvate + L-Glutamate (R00986, EC 4.1.3.27). Catalysed by anthranilate synthase component I: trpE.
2. Anthranilate <=> N-(5-Phospho-D-ribosyl)anthranilate. N-(5-Phospho-D-ribosyl)anthranilate + Diphosphate <=> Anthranilate + 5-Phospho-alpha-D-ribose 1-diphosphate (R01073, EC 2.4.2.18). Catalysed by anthranilate phosphoribosyltransferase: trpD (KFF44_09320).
3. N-(5-Phospho-D-ribosyl)anthranilate <=> 1-(2-Carboxyphenylamino)-1-deoxy-D-ribulose 5-phosphate. Reaction R03509.
4. 1-(2-Carboxyphenylamino)-1-deoxy-D-ribulose 5-phosphate <=> Indoleglycerol phosphate. 1-(2-Carboxyphenylamino)-1-deoxy-D-ribulose 5-phosphate <=> Indoleglycerol phosphate + CO2 + H2O (R03508, EC 4.1.1.48). Catalysed by indole-3-glycerol phosphate synthase: trpC (KFF44_09325).
5. Indoleglycerol phosphate <=> L-Tryptophan. L-Serine + Indoleglycerol phosphate <=> L-Tryptophan + D-Glyceraldehyde 3-phosphate + H2O (R02722, EC 4.2.1.20). Catalysed by tryptophan synthase alpha chain: trpA (KFF44_15660); tryptophan synthase beta chain: trpB (KFF44_15655).

[Ornithine biosynthesis, glutamate => ornithine (module M00028, complete in this genome)]
1. L-Glutamate <=> N-Acetyl-L-glutamate. Acetyl-CoA + L-Glutamate <=> CoA + N-Acetyl-L-glutamate (R00259, EC 2.3.1.1). Catalysed by glutamate N-acetyltransferase / amino-acid N-acetyltransferase: argJ (KFF44_02245).
2. N-Acetyl-L-glutamate <=> N-Acetyl-L-glutamate 5-phosphate. ATP + N-Acetyl-L-glutamate <=> ADP + N-Acetyl-L-glutamate 5-phosphate (R02649, EC 2.7.2.8). Catalysed by acetylglutamate kinase: argB (KFF44_15425).
3. N-Acetyl-L-glutamate 5-phosphate <=> N-Acetyl-L-glutamate 5-semialdehyde. Reaction R03443.
4. N-Acetyl-L-glutamate 5-semialdehyde <=> N-Acetylornithine. N-Acetylornithine + 2-Oxoglutarate <=> N-Acetyl-L-glutamate 5-semialdehyde + L-Glutamate (R02283, EC 2.6.1.11). Catalysed by acetylornithine/N-succinyldiaminopimelate aminotransferase: KFF44_00040.
5. N-Acetylornithine <=> L-Ornithine. N-Acetylornithine + H2O <=> Acetate + L-Ornithine (R00669, EC 3.5.1.16). Catalysed by acetylornithine deacetylase: argE (KFF44_10710). Alternatively: N-Acetylornithine + L-Glutamate <=> L-Ornithine + N-Acetyl-L-glutamate (R02282, EC 2.3.1.35). Catalysed by glutamate N-acetyltransferase / amino-acid N-acetyltransferase: argJ.

[Guanine ribonucleotide biosynthesis, IMP => GDP,GTP (module M00050, complete in this genome)]
1. IMP <=> Xanthosine 5'-phosphate. IMP + NAD+ + H2O <=> Xanthosine 5'-phosphate + NADH + H+ (R01130, EC 1.1.1.205). Catalysed by IMP dehydrogenase: guaB (KFF44_08090).
2. Xanthosine 5'-phosphate <=> GMP. ATP + Xanthosine 5'-phosphate + Ammonia <=> AMP + Diphosphate + GMP (R01230, EC 6.3.5.2). Catalysed by GMP synthase (glutamine-hydrolysing): guaA (KFF44_08535). Alternatively: ATP + Xanthosine 5'-phosphate + L-Glutamine + H2O <=> AMP + Diphosphate + GMP + L-Glutamate (R01231, EC 6.3.5.2). Catalysed by GMP synthase (glutamine-hydrolysing): guaA.
3. GMP <=> GDP. ATP + GMP <=> ADP + GDP (R00332, EC 2.7.4.8). Catalysed by guanylate kinase: gmk (KFF44_08420).
4. GDP <=> GTP. ATP + GDP <=> ADP + GTP (R00330, EC 2.7.4.6). Catalysed by nucleoside-diphosphate kinase: ndk (KFF44_08485).

[Leucine degradation, leucine => acetoacetate + acetyl-CoA (module M00036, complete in this genome)]
1. L-Leucine <=> 4-Methyl-2-oxopentanoate. L-Leucine + 2-Oxoglutarate <=> 4-Methyl-2-oxopentanoate + L-Glutamate (R01090, EC 2.6.1.42). Catalysed by branched-chain amino acid aminotransferase: KFF44_11590.
2. 4-Methyl-2-oxopentanoate + Enzyme N6-(lipoyl)lysine => [Dihydrolipoyllysine-residue (2-methylpropanoyl)transferase] S-(3-methylbutanoyl)dihydrolipoyllysine. 4-Methyl-2-oxopentanoate + Thiamin diphosphate <=> 3-Methyl-1-hydroxybutyl-ThPP + CO2 (R07601, EC 1.2.4.4). Catalysed by 2-oxoisovalerate dehydrogenase E1 component subunit alpha: KFF44_06560. Then: 3-Methyl-1-hydroxybutyl-ThPP + Enzyme N6-(lipoyl)lysine <=> [Dihydrolipoyllysine-residue (2-methylpropanoyl)transferase] S-(3-methylbutanoyl)dihydrolipoyllysine + Thiamin diphosphate (R07602, EC 1.2.4.4). Catalysed by 2-oxoisovalerate dehydrogenase E1 component subunit alpha: KFF44_06560.
3. [Dihydrolipoyllysine-residue (2-methylpropanoyl)transferase] S-(3-methylbutanoyl)dihydrolipoyllysine <=> 3-Methylbutanoyl-CoA + Enzyme N6-(dihydrolipoyl)lysine. 3-Methylbutanoyl-CoA + Enzyme N6-(dihydrolipoyl)lysine <=> CoA + [Dihydrolipoyllysine-residue (2-methylpropanoyl)transferase] S-(3-methylbutanoyl)dihydrolipoyllysine (R04097, EC 2.3.1.168). Catalysed by 2-oxoisovalerate dehydrogenase E2 component (dihydrolipoyl transacylase): KFF44_06570.
4. Enzyme N6-(dihydrolipoyl)lysine <=> Enzyme N6-(lipoyl)lysine. Reaction R07618.
5. From the product of step 3: 3-Methylbutanoyl-CoA <=> 3-Methylcrotonyl-CoA. Reaction R04095.
6. 3-Methylcrotonyl-CoA <=> 3-Methylglutaconyl-CoA. ATP + 3-Methylcrotonyl-CoA + HCO3- <=> ADP + Orthophosphate + 3-Methylglutaconyl-CoA (R04138, EC 6.4.1.4). Catalysed by 3-methylcrotonyl-CoA carboxylase alpha subunit: KFF44_07905; 3-methylcrotonyl-CoA carboxylase beta subunit: KFF44_07915.
7. 3-Methylglutaconyl-CoA <=> (S)-3-Hydroxy-3-methylglutaryl-CoA. Reaction R02085.
8. (S)-3-Hydroxy-3-methylglutaryl-CoA <=> Acetoacetate. Reaction R01360.

[Pentose phosphate pathway, non-oxidative phase, fructose-6P => ribose-5P (module M00007, complete in this genome)]
1. D-Fructose 6-phosphate + D-Glyceraldehyde 3-phosphate <=> D-Erythrose 4-phosphate + D-Xylulose 5-phosphate (R01067, EC 2.2.1.1). Catalysed by transketolase: tkt (KFF44_14445).
2. D-Erythrose 4-phosphate + D-Fructose 6-phosphate <=> Sedoheptulose 7-phosphate + D-Glyceraldehyde 3-phosphate. Sedoheptulose 7-phosphate + D-Glyceraldehyde 3-phosphate <=> D-Erythrose 4-phosphate + D-Fructose 6-phosphate (R08575, EC 2.2.1.2). Catalysed by transaldolase: fsa (KFF44_02675).
3. Sedoheptulose 7-phosphate + D-Glyceraldehyde 3-phosphate <=> D-Ribose 5-phosphate + D-Xylulose 5-phosphate (R01641, EC 2.2.1.1). Catalysed by transketolase: tkt.
4. D-Xylulose 5-phosphate <=> D-Ribulose 5-phosphate. D-Ribulose 5-phosphate <=> D-Xylulose 5-phosphate (R01529, EC 5.1.3.1). Catalysed by ribulose-phosphate 3-epimerase: KFF44_01320.
5. D-Ribulose 5-phosphate <=> D-Ribose 5-phosphate. D-Ribose 5-phosphate <=> D-Ribulose 5-phosphate (R01056, EC 5.3.1.6). Catalysed by ribose 5-phosphate isomerase B: rpiB (KFF44_09815).

[Molybdenum cofactor biosynthesis, GTP => molybdenum cofactor (module M00880, complete in this genome)]
1. GTP <=> (8S)-3',8-Cyclo-7,8-dihydroguanosine 5'-triphosphate. GTP + S-Adenosyl-L-methionine + Reduced acceptor <=> (8S)-3',8-Cyclo-7,8-dihydroguanosine 5'-triphosphate + 5'-Deoxyadenosine + L-Methionine + Acceptor (R09394, EC 4.1.99.22). Catalysed by GTP 3',8-cyclase: moaA (KFF44_06775).
2. (8S)-3',8-Cyclo-7,8-dihydroguanosine 5'-triphosphate <=> Precursor Z. (8S)-3',8-Cyclo-7,8-dihydroguanosine 5'-triphosphate + H2O <=> Precursor Z + Diphosphate (R11372, EC 4.6.1.17). Catalysed by cyclic pyranopterin monophosphate synthase: moaC (KFF44_09330).
3. Precursor Z <=> Molybdopterin. Precursor Z + 2 Thiocarboxy-[sulfur-carrier protein] <=> Molybdopterin + 2 Sulfur-carrier protein (R09395, EC 2.8.1.12). Catalysed by molybdopterin synthase catalytic subunit: KFF44_05805.
4. Molybdopterin <=> Adenylated molybdopterin. ATP + Molybdopterin <=> Diphosphate + Adenylated molybdopterin (R09726, EC 2.7.7.75). Catalysed by molybdopterin adenylyltransferase: moaB (KFF44_06155).
5. Adenylated molybdopterin <=> Molybdoenzyme molybdenum cofactor. Adenylated molybdopterin + Molybdate <=> Molybdoenzyme molybdenum cofactor + AMP + H2O (R09735, EC 2.10.1.1). Catalysed by molybdopterin molybdotransferase: KFF44_09335.

[Histidine degradation, histidine => N-formiminoglutamate => glutamate (module M00045, complete in this genome)]
1. L-Histidine <=> Urocanate. L-Histidine <=> Urocanate + Ammonia (R01168, EC 4.3.1.3). Catalysed by histidine ammonia-lyase: hutH (KFF44_13045).
2. Urocanate <=> 4-Imidazolone-5-propanoate. 4-Imidazolone-5-propanoate <=> Urocanate + H2O (R02914, EC 4.2.1.49). Catalysed by urocanate hydratase: hutU (KFF44_13050).
3. 4-Imidazolone-5-propanoate <=> N-Formimino-L-glutamate. 4-Imidazolone-5-propanoate + H2O <=> N-Formimino-L-glutamate (R02288, EC 3.5.2.7). Catalysed by imidazolonepropionase: hutI (KFF44_13040).
4. N-Formimino-L-glutamate <=> N-Formyl-L-glutamate. Reaction R02286.
5. N-Formyl-L-glutamate <=> L-Glutamate. Reaction R00525.
* Alternative to steps 4-5: N-Formimino-L-glutamate <=> L-Glutamate. N-Formimino-L-glutamate + H2O <=> L-Glutamate + Formamide (R02285, EC 3.5.3.8). Catalysed by formiminoglutamase: hutG (KFF44_13055).

[Citrate cycle, second carbon oxidation, 2-oxoglutarate => oxaloacetate (module M00011, complete in this genome)]
1. 2-Oxoglutarate + Enzyme N6-(lipoyl)lysine => [Dihydrolipoyllysine-residue succinyltransferase] S-succinyldihydrolipoyllysine. 2-Oxoglutarate + Thiamin diphosphate <=> 3-Carboxy-1-hydroxypropyl-ThPP + CO2 (R00621, EC 1.2.4.2). Catalysed by 2-oxoglutarate dehydrogenase E1 component: KFF44_14685. Then: 3-Carboxy-1-hydroxypropyl-ThPP + Enzyme N6-(lipoyl)lysine <=> [Dihydrolipoyllysine-residue succinyltransferase] S-succinyldihydrolipoyllysine + Thiamin diphosphate (R03316, EC 1.2.4.2). Catalysed by 2-oxoglutarate dehydrogenase E1 component: KFF44_14685. Alternatively: 2-Oxoglutarate + Enzyme N6-(lipoyl)lysine <=> [Dihydrolipoyllysine-residue succinyltransferase] S-succinyldihydrolipoyllysine + CO2 (R01700, EC 1.2.4.2). Catalysed by 2-oxoglutarate dehydrogenase E1 component: KFF44_14685.
2. [Dihydrolipoyllysine-residue succinyltransferase] S-succinyldihydrolipoyllysine => Succinyl-CoA + Enzyme N6-(dihydrolipoyl)lysine. Succinyl-CoA + Enzyme N6-(dihydrolipoyl)lysine <=> CoA + [Dihydrolipoyllysine-residue succinyltransferase] S-succinyldihydrolipoyllysine (R02570, EC 2.3.1.61). Catalysed by 2-oxoglutarate dehydrogenase E2 component (dihydrolipoamide succinyltransferase): odhB (KFF44_14680).
3. Enzyme N6-(dihydrolipoyl)lysine <=> Enzyme N6-(lipoyl)lysine. Reaction R07618.
* Alternative to steps 1-2: 2-Oxoglutarate <=> Succinyl-CoA. 2 Reduced ferredoxin + Succinyl-CoA + CO2 + 2 H+ <=> 2 Oxidized ferredoxin + 2-Oxoglutarate + CoA (R01197, EC 1.2.7.11, 1.2.7.3). Catalysed by 2-oxoglutarate/2-oxoacid ferredoxin oxidoreductase subunit beta: KFF44_14875.
4. Succinyl-CoA <=> Succinate. ATP + Succinate + CoA <=> ADP + Orthophosphate + Succinyl-CoA (R00405, EC 6.2.1.5). Catalysed by succinyl-CoA synthetase alpha subunit: sucD (KFF44_14690); succinyl-CoA synthetase beta subunit: sucC (KFF44_14695).
5. Succinate <=> Fumarate. Quinone + Succinate <=> Hydroquinone + Fumarate (R02164, EC 1.3.5.1). Catalysed by succinate dehydrogenase flavoprotein subunit: KFF44_14730; succinate dehydrogenase iron-sulfur subunit: KFF44_14725; succinate dehydrogenase cytochrome b subunit: sdhC (KFF44_14740); succinate dehydrogenase membrane anchor subunit: sdhD (KFF44_14735).
6. Fumarate <=> (S)-Malate. Reaction R01082.
7. (S)-Malate <=> Oxaloacetate. (S)-Malate + NAD+ <=> Oxaloacetate + NADH + H+ (R00342, EC 1.1.1.37). Catalysed by malate dehydrogenase: mdh (KFF44_14700).

[Glyoxylate cycle (module M00012, complete in this genome)]
1. Acetyl-CoA + Oxaloacetate <=> Citrate. Reaction R00351.
2. Citrate <=> cis-Aconitate. Citrate <=> cis-Aconitate + H2O (R01325, EC 4.2.1.3). Catalysed by aconitate hydratase A / 2-methylisocitrate dehydratase: acnA (KFF44_00500).
3. cis-Aconitate <=> Isocitrate. Isocitrate <=> cis-Aconitate + H2O (R01900, EC 4.2.1.3). Catalysed by aconitate hydratase A / 2-methylisocitrate dehydratase: acnA.
4. Isocitrate <=> Glyoxylate. Reaction R00479.
5. Acetyl-CoA + Glyoxylate <=> (S)-Malate. (S)-Malate + CoA <=> Acetyl-CoA + H2O + Glyoxylate (R00472, EC 2.3.3.9). Catalysed by malate synthase: KFF44_00220.
6. (S)-Malate <=> Oxaloacetate. Reaction R00342 (mdh), as in step 7 of module M00011.

[Pantothenate biosynthesis, valine/L-aspartate => pantothenate (module M00119, complete in this genome)]
1. L-Valine <=> 3-Methyl-2-oxobutanoic acid. Reaction R01214 (KFF44_11590), as in step 5 of module M00019.
2. 3-Methyl-2-oxobutanoic acid <=> 2-Dehydropantoate. 5,10-Methylenetetrahydrofolate + 3-Methyl-2-oxobutanoic acid + H2O <=> Tetrahydrofolate + 2-Dehydropantoate (R01226, EC 2.1.2.11). Catalysed by 3-methyl-2-oxobutanoate hydroxymethyltransferase: panB (KFF44_08545).
3. 2-Dehydropantoate <=> (R)-Pantoate. Reaction R02472.
4. New starting compound: L-Aspartate <=> beta-Alanine. L-Aspartate <=> beta-Alanine + CO2 (R00489, EC 4.1.1.11). Catalysed by aspartate 1-decarboxylase: KFF44_10450.
5. (R)-Pantoate + beta-Alanine <=> Pantothenate. ATP + (R)-Pantoate + beta-Alanine <=> AMP + Diphosphate + Pantothenate (R02473, EC 6.3.2.1). Catalysed by pantoate--beta-alanine ligase: panC (KFF44_10650).

[Coenzyme A biosynthesis, pantothenate => CoA (module M00120, complete in this genome)]
1. Pantothenate <=> D-4'-Phosphopantothenate. Reaction R03018.
2. D-4'-Phosphopantothenate <=> (R)-4'-Phosphopantothenoyl-L-cysteine. CTP + D-4'-Phosphopantothenate + L-Cysteine <=> CMP + Diphosphate + (R)-4'-Phosphopantothenoyl-L-cysteine (R04231, EC 6.3.2.5). Catalysed by phosphopantothenoylcysteine decarboxylase / phosphopantothenate---cysteine ligase: coaBC (KFF44_00090).
3. (R)-4'-Phosphopantothenoyl-L-cysteine <=> Pantetheine 4'-phosphate. (R)-4'-Phosphopantothenoyl-L-cysteine <=> Pantetheine 4'-phosphate + CO2 (R03269, EC 4.1.1.36). Catalysed by phosphopantothenoylcysteine decarboxylase / phosphopantothenate---cysteine ligase: coaBC.
4. Pantetheine 4'-phosphate <=> Dephospho-CoA. ATP + Pantetheine 4'-phosphate <=> Diphosphate + Dephospho-CoA (R03035, EC 2.7.7.3). Catalysed by pantetheine-phosphate adenylyltransferase: coaD (KFF44_08740).
5. Dephospho-CoA <=> CoA. ATP + Dephospho-CoA <=> ADP + CoA (R00130, EC 2.7.1.24). Catalysed by dephospho-CoA kinase: coaE (KFF44_00835).

[dTDP-L-Rha biosynthesis, Glc-1P => dTDP-L-Rha (module M00793, complete in this genome)]
1. D-Glucose 1-phosphate <=> dTDP-glucose. dTTP + D-Glucose 1-phosphate <=> Diphosphate + dTDP-glucose (R02328, EC 2.7.7.24). Catalysed by glucose-1-phosphate thymidylyltransferase: rfbA (KFF44_05040).
2. dTDP-glucose <=> dTDP-4-oxo-6-deoxy-D-glucose. dTDP-glucose <=> dTDP-4-oxo-6-deoxy-D-glucose + H2O (R06513, EC 4.2.1.46). Catalysed by dTDP-glucose 4,6-dehydratase: rfbB (KFF44_05065).
3. dTDP-4-oxo-6-deoxy-D-glucose <=> dTDP-4-dehydro-beta-L-rhamnose (R06514, EC 5.1.3.13). Catalysed by dTDP-4-dehydrorhamnose 3,5-epimerase: rfbC (KFF44_05070).
4. dTDP-4-dehydro-beta-L-rhamnose <=> dTDP-L-rhamnose. dTDP-L-rhamnose + NADP+ <=> dTDP-4-dehydro-beta-L-rhamnose + NADPH + H+ (R02777, EC 1.1.1.133). Catalysed by dTDP-4-dehydrorhamnose reductase: rfbD (KFF44_05060).

[Lipoic acid biosynthesis, plants and bacteria, octanoyl-ACP => dihydrolipoyl-E2/H (module M00881, complete in this genome)]
1. Octanoyl-[acp] <=> [Lipoyl-carrier protein E2]-N6-octanoyl-L-lysine. Octanoyl-[acp] + Lipoyl-carrier protein E2 <=> [Lipoyl-carrier protein E2]-N6-octanoyl-L-lysine + Acyl-carrier protein (R12427, EC 2.3.1.181). Catalysed by lipoyl(octanoyl) transferase: lipB (KFF44_10695).
2. [Lipoyl-carrier protein E2]-N6-octanoyl-L-lysine <=> Enzyme N6-(dihydrolipoyl)lysine. [Lipoyl-carrier protein E2]-N6-octanoyl-L-lysine + [Fe-S] cluster scaffold protein carrying a [4Fe-4S]2+ cluster + 2 S-Adenosyl-L-methionine + 2 Reduced [2Fe-2S] ferredoxin + 8 H+ <=> Enzyme N6-(dihydrolipoyl)lysine + [Fe-S] cluster scaffold protein + 2 Hydrogen sulfide + 4 Fe2+ + 2 L-Methionine + 2 5'-Deoxyadenosine + 2 Oxidized [2Fe-2S] ferredoxin (R12423, EC 2.8.1.8). Catalysed by lipoyl synthase: lipA (KFF44_09225).
